iAF1260b (SBRG/bigg_models_data): Glutamate metabolism
Organism: Escherichia coli str. K-12 substr. MG1655
6 reactions and 11 genes.
The model file names no subsystems; reactions are grouped by the subsystem or pathway that their identifiers have in BiGG, VMH, KEGG or MetaCyc, so a group may be only a fragment of its pathway.

1. glutaminase, EC 1.4.1.13, 1.4.7.1, 3.5.1.2
   L-Glutamine + H2O → L-Glutamate + Ammonium  (periplasm)
   Genes: ansB

2. glutamine synthetase, EC 6.3.1.2
   ATP + L-Glutamate + Ammonium → ADP + L-Glutamine + H+ + Phosphate  (cytosol)
   Genes: glnA or puuA

3. glutaminase, EC 1.4.1.13, 1.4.7.1, 3.5.1.2
   L-Glutamine + H2O → L-Glutamate + Ammonium  (cytosol)
   Genes: pabB or glsB or glsA

4. Glutamate Decarboxylase, EC 4.1.1.15
   L-Glutamate + H+ → 4-Aminobutanoate + CO2  (cytosol)
   Genes: gadA or gadB

5. glutamate dehydrogenase (NADP), EC 1.4.1.13, 1.4.1.3, 1.4.1.4
   L-Glutamate + H2O + Nicotinamide adenine dinucleotide phosphate ⇌ 2-Oxoglutarate + H+ + Nicotinamide adenine dinucleotide phosphate - reduced + Ammonium  (cytosol)
   Genes: gdhA

6. glutamate synthase (NADPH), EC 1.4.1.13
   2-Oxoglutarate + L-Glutamine + H+ + Nicotinamide adenine dinucleotide phosphate - reduced → 2 L-Glutamate + Nicotinamide adenine dinucleotide phosphate  (cytosol)
   Genes: gltB and gltD

Genes: glnA, puuA, gadA, gadB, gdhA, pabB, glsB, glsA, ansB, gltB, gltD